A KEGG organism pathway
Organism: Cobetia sp. UIB-001 (Prokaryotes > Bacteria > other Gammaproteobacteria > Cobetia)
Genes are placed on KEGG's reference pathway by orthology. The organism may not use every step.
Only part of this genome's gene assignments is listed here.

[Reactions]
- Pyruvate => (S)-2-Acetolactate. (S)-2-Acetolactate + CO2 <=> 2 Pyruvate (R00226, EC 2.2.1.6). Catalysed by acetolactate synthase I/III small subunit: ilvN (HA399_16170).

This pathway is Butanoate metabolism - Cobetia sp. UIB-001.
KEGG pathway cobu00650
Class: Metabolism > Carbohydrate metabolism
